Fatty acid oxidation in Escherichia coli P0302293 4
Subsystem of AGORA2 Escherichia coli P0302293 4, a genome-scale metabolic model of Escherichia coli P0302293 4, version 2.01. It holds 10 reactions and 7 genes.

1. acetyl-CoA C-acyltransferase (butanoyl-CoA) (r), EC 2.3.1.16
   Acetyl-CoA + Butanoyl-CoA ⇌ 3-Oxohexanoyl-CoA + CoA  (cytosol)
   Genes: (ECP03022934_RS14240 or ECP03022934_RS00310) or (ECP03022934_RS14240 or ECP03022934_RS00310 or ECP03022934_RS17480)
   MetaNetX MNXR343

2. acetyl-CoA C-acyltransferase (hexanoyl-CoA) (r), EC 2.3.1.16
   Acetyl-CoA + Hexanoyl-CoA (n-C6:0CoA) ⇌ 3-Oxooctanoyl-CoA + CoA  (cytosol)
   Genes: ECP03022934_RS14240 or ECP03022934_RS00310
   MetaNetX MNXR344

3. acetyl-CoA C-acyltransferase (octanoyl-CoA) (r), EC 2.3.1.16
   Acetyl-CoA + Octanoyl-CoA (n-C8:0CoA) ⇌ 3-Oxodecanoyl-CoA + CoA  (cytosol)
   Genes: ECP03022934_RS14240 or ECP03022934_RS00310
   MetaNetX MNXR345

4. acetyl-CoA C-acyltransferase (decanoyl-CoA) (r), EC 2.3.1.16
   Acetyl-CoA + Decanoyl-CoA (n-C10:0CoA) ⇌ 3-Oxododecanoyl-CoA + CoA  (cytosol)
   Genes: ECP03022934_RS00310 or ECP03022934_RS14240
   MetaNetX MNXR346

5. acetyl-CoA C-acyltransferase (dodecanoyl-CoA) (r), EC 2.3.1.16
   Acetyl-CoA + Dodecanoyl-CoA (n-C12:0CoA) ⇌ 3-Oxotetradecanoyl-CoA + CoA  (cytosol)
   Genes: ECP03022934_RS14240 or ECP03022934_RS00310
   MetaNetX MNXR347

6. acetyl-CoA C-acyltransferase (tetradecanoyl-CoA) (r), EC 2.3.1.16
   Acetyl-CoA + Tetradecanoyl-CoA (n-C14:0CoA) ⇌ 3-oxopalmitoyl-CoA(4-) + CoA  (cytosol)
   Genes: ECP03022934_RS14240 or ECP03022934_RS00310
   MetaNetX MNXR348

7. Acetyl Coenzyme A Acp Transacylase, EC 2.3.1.38
   acyl carrier protein + Acetyl-CoA ⇌ Acetyl-ACP + CoA  (cytosol)
   Genes: ECP03022934_RS07035 and ECP03022934_RS07015
   MetaNetX MNXR35617

8. Butyrobetainyl-CoA conversion to crotonobetainyl-CoA
   gamma-butyrobetainyl-CoA + NAD+ ⇌ crotonobetainyl-CoA + H+ + NADH  (cytosol)

9. crotonobetainyl-CoA: carnitine CoA transferase, EC 2.8.3.21
   L-Carnitine + crotonobetainyl-CoA ⇌ L-Carnitinyl-CoA + crotonobetaine  (cytosol)
   Genes: ECP03022934_RS01590
   MetaNetX MNXR94174

10. Malonyl Coenzyme A-Acp Transacylase, EC 2.3.1.85
   acyl carrier protein + Malonyl-CoA ⇌ CoA + Malonyl-[acyl-carrier protein]  (cytosol)
   Genes: ECP03022934_RS07020
   MetaNetX MNXR35619